# Pantothenate and CoA biosynthesis - Synechococcus sp. KORDI-52
KEGG pathway synd00770
Organism: Synechococcus sp. KORDI-52 (Prokaryotes > Bacteria > Cyanobacteriota > Synechococcus)
The steps and any description are KEGG's general ones. This genome's genes are matched to them by orthology.
Class: Metabolism > Metabolism of cofactors and vitamins

## Coenzyme A biosynthesis, pantothenate => CoA (module M00120, complete in this genome)
1) Pantothenate => D-4'-Phosphopantothenate. ATP + Pantothenate <=> ADP + D-4'-Phosphopantothenate (R03018, EC 2.7.1.33). Catalysed by type III pantothenate kinase: KR52_04645.
2) D-4'-Phosphopantothenate => (R)-4'-Phosphopantothenoyl-L-cysteine. CTP + D-4'-Phosphopantothenate + L-Cysteine <=> CMP + Diphosphate + (R)-4'-Phosphopantothenoyl-L-cysteine (R04231, EC 6.3.2.5). Catalysed by phosphopantothenoylcysteine decarboxylase / phosphopantothenate---cysteine ligase: KR52_00960.
3) (R)-4'-Phosphopantothenoyl-L-cysteine => Pantetheine 4'-phosphate. (R)-4'-Phosphopantothenoyl-L-cysteine <=> Pantetheine 4'-phosphate + CO2 (R03269, EC 4.1.1.36). Catalysed by phosphopantothenoylcysteine decarboxylase / phosphopantothenate---cysteine ligase: KR52_00960.
4) Pantetheine 4'-phosphate <=> Dephospho-CoA. ATP + Pantetheine 4'-phosphate <=> Diphosphate + Dephospho-CoA (R03035, EC 2.7.7.3). Catalysed by pantetheine-phosphate adenylyltransferase: KR52_09665.
5) Dephospho-CoA => CoA. ATP + Dephospho-CoA <=> ADP + CoA (R00130, EC 2.7.1.24). Catalysed by dephospho-CoA kinase: KR52_03465.

## Pantothenate biosynthesis, valine/L-aspartate => pantothenate (module M00119, partly present)
1) L-Valine <=> 3-Methyl-2-oxobutanoic acid. L-Valine + 2-Oxoglutarate <=> 3-Methyl-2-oxobutanoic acid + L-Glutamate (R01214, EC 2.6.1.42). Catalysed by branched-chain amino acid aminotransferase: KR52_09710.
2) 3-Methyl-2-oxobutanoic acid => 2-Dehydropantoate. 5,10-Methylenetetrahydrofolate + 3-Methyl-2-oxobutanoic acid + H2O <=> Tetrahydrofolate + 2-Dehydropantoate (R01226, EC 2.1.2.11). Catalysed by 3-methyl-2-oxobutanoate hydroxymethyltransferase: KR52_12720.
3) 2-Dehydropantoate <=> (R)-Pantoate. Reaction R02472. No gene is listed for this step.
4) New starting compound: L-Aspartate => beta-Alanine. Reaction R00489. No gene is listed for this step.
5) (R)-Pantoate + beta-Alanine => Pantothenate. ATP + (R)-Pantoate + beta-Alanine <=> AMP + Diphosphate + Pantothenate (R02473, EC 6.3.2.1). Catalysed by pantoate ligase / CMP/dCMP kinase: KR52_00335.

## Further reactions
3-Aminopropanal => beta-Alanine. 3-Aminopropanal + NAD+ + H2O <=> beta-Alanine + NADH + H+ (R00904, EC 1.2.1.3). Catalysed by aldehyde dehydrogenase (NAD+): KR52_14440.
CoA + Apo-[acyl-carrier protein] => Acyl-carrier protein + Adenosine 3',5'-bisphosphate. CoA + Apo-[acyl-carrier protein] <=> Adenosine 3',5'-bisphosphate + Acyl-carrier protein (R01625, EC 2.7.8.-). Catalysed by 4'-phosphopantetheinyl transferase: KR52_06835.
Pyruvate => (S)-2-Acetolactate. (S)-2-Acetolactate + CO2 <=> 2 Pyruvate (R00226, EC 2.2.1.6). Catalysed by acetolactate synthase I/II/III large subunit: KR52_13345; acetolactate synthase I/III small subunit: KR52_06320.
(S)-2-Acetolactate => (R)-2,3-Dihydroxy-3-methylbutanoate. (R)-2,3-Dihydroxy-3-methylbutanoate + NADP+ <=> (S)-2-Acetolactate + NADPH + H+ (R04439, EC 1.1.1.86). Catalysed by ketol-acid reductoisomerase: KR52_12745.
(R)-2,3-Dihydroxy-3-methylbutanoate => 3-Methyl-2-oxobutanoic acid. (R)-2,3-Dihydroxy-3-methylbutanoate <=> 3-Methyl-2-oxobutanoic acid + H2O (R04441, EC 4.2.1.9). Catalysed by dihydroxy-acid dehydratase: KR52_10385.
3-Ureidopropionate => beta-Alanine. 3-Ureidopropionate + H2O <=> beta-Alanine + CO2 + Ammonia (R00905, EC 3.5.1.6). Catalysed by beta-ureidopropionase / N-carbamoyl-L-amino-acid hydrolase: KR52_02815.
Pantetheine => Pantetheine 4'-phosphate. ATP + Pantetheine <=> ADP + Pantetheine 4'-phosphate (R02971, EC 2.7.1.33). Catalysed by type III pantothenate kinase: KR52_04645.
N-((R)-Pantothenoyl)-L-cysteine => (R)-4'-Phosphopantothenoyl-L-cysteine. ATP + N-((R)-Pantothenoyl)-L-cysteine <=> ADP + (R)-4'-Phosphopantothenoyl-L-cysteine (R04391, EC 2.7.1.33). Catalysed by type III pantothenate kinase: KR52_04645.

## Modules complete in this genome
Valine/isoleucine biosynthesis, pyruvate => valine / 2-oxobutanoate => isoleucine (M00019)
Coenzyme A biosynthesis, pantothenate => CoA (M00120)
